Transport, extracellular in an organism or community that the file does not name
Subsystem of F3M07_ (sirno/niche_expansion_data), a genome-scale metabolic model of an organism or community that the file does not name. It holds 26 reactions and 18 genes.
The model file names no subsystems; reactions are grouped by the subsystem or pathway that their identifiers have in BiGG, VMH, KEGG or MetaCyc, so a group may be only a fragment of its pathway.

1. Acetaldehyde reversible transport
   Acetaldehyde [extracellular space] <-> Acetaldehyde [cytosol]
   Genes: none (spontaneous)

2. L alanine reversible transport via proton symport
   L-Alanine [extracellular space] + H+ [extracellular space] <-> L-Alanine [cytosol] + H+ [cytosol]
   Genes: SEED_fig_6666666_304735_peg_1214

3. Alanine-Sodium symporter
   L-Alanine [extracellular space] + Sodium [extracellular space] -> L-Alanine [cytosol] + Sodium [cytosol]
   Genes: SEED_fig_6666666_304735_peg_1214 or SEED_fig_6666666_304735_peg_3252

4. Benzoate transport (diffusion)
   Benzoate [extracellular space] <-> Benzoate [cytosol]
   Genes: none (spontaneous)

5. Choline transport via proton symport
   Choline [extracellular space] + H+ [extracellular space] <-> Choline [cytosol] + H+ [cytosol]
   Genes: SEED_fig_6666666_304735_peg_1138

6. CO2 transporter via diffusion
   CO2 [extracellular space] <-> CO2 [cytosol]
   Genes: none (spontaneous)

7. Deoxyadenosine transport in via proton symport
   Deoxyadenosine [extracellular space] + H+ [extracellular space] -> Deoxyadenosine [cytosol] + H+ [cytosol]
   Genes: SEED_fig_6666666_304735_peg_957

8. Deoxycytidine transport in via proton symport
   Deoxycytidine [extracellular space] + H+ [extracellular space] -> Deoxycytidine [cytosol] + H+ [cytosol]
   Genes: SEED_fig_6666666_304735_peg_957

9. Deoxyuridine transport in via proton symport
   Deoxyuridine [extracellular space] + H+ [extracellular space] -> Deoxyuridine [cytosol] + H+ [cytosol]
   Genes: SEED_fig_6666666_304735_peg_957

10. Formate transport via diffusion
   Formate [extracellular space] <-> Formate [cytosol]

11. Fructose transport via PEP:Pyr PTS (f6p generating)
   Phosphoenolpyruvate [cytosol] + D-Fructose [extracellular space] -> D-Fructose 6-phosphate [cytosol] + Pyruvate [cytosol]
   Genes: SEED_fig_6666666_304735_peg_440

12. D-glucose transport in via proton symport
   D-Glucose [extracellular space] + H+ [extracellular space] -> D-Glucose [cytosol] + H+ [cytosol]
   Genes: SEED_fig_6666666_304735_peg_323

13. Glycine reversible transport via proton symport
   Glycine [extracellular space] + H+ [extracellular space] <-> Glycine [cytosol] + H+ [cytosol]
   Genes: SEED_fig_6666666_304735_peg_1214

14. H2O transport via diffusion
   H2O [extracellular space] <-> H2O [cytosol]
   Genes: none (spontaneous)

15. Potassium reversible transport  via proton symport
   H+ [extracellular space] + Potassium [extracellular space] -> H+ [cytosol] + Potassium [cytosol]
   Genes: SEED_fig_6666666_304735_peg_153 or SEED_fig_6666666_304735_peg_1803

16. Melibiose transport in via symport
   H+ [extracellular space] + Melibiose [extracellular space] -> H+ [cytosol] + Melibiose [cytosol]

17. Sodium proton antiporter  HNA is 11
   Sodium [cytosol] + H+ [extracellular space] -> H+ [cytosol] + Sodium [extracellular space]
   Genes: SEED_fig_6666666_304735_peg_100 or SEED_fig_6666666_304735_peg_2411

18. Sodium proton antiporter (H:NA is 1.5)
   2 Sodium [cytosol] + 3 H+ [extracellular space] -> 3 H+ [cytosol] + 2 Sodium [extracellular space]
   Genes: SEED_fig_6666666_304735_peg_1105 or SEED_fig_6666666_304735_peg_2279

19. Ammonia reversible transport
   Ammonium [extracellular space] <-> Ammonium [cytosol]
   Genes: SEED_fig_6666666_304735_peg_25 (can also be spontaneous)

20. O2 transport  diffusion
   O2 [extracellular space] <-> O2 [cytosol]
   Genes: none (spontaneous)

21. Phosphate reversible transport via symport
   H+ [extracellular space] + Phosphate [extracellular space] <-> H+ [cytosol] + Phosphate [cytosol]
   Genes: SEED_fig_6666666_304735_peg_3373 or SEED_fig_6666666_304735_peg_59

22. L proline reversible transport via proton symport
   H+ [extracellular space] + L-Proline [extracellular space] <-> H+ [cytosol] + L-Proline [cytosol]
   Genes: SEED_fig_6666666_304735_peg_2247 or SEED_fig_6666666_304735_peg_578

23. Na+/Proline-L symporter
   Sodium [extracellular space] + L-Proline [extracellular space] -> Sodium [cytosol] + L-Proline [cytosol]
   Genes: SEED_fig_6666666_304735_peg_578

24. Spermidine transport out via proton antiport
   Spermidine [cytosol] + H+ [extracellular space] -> H+ [cytosol] + Spermidine [extracellular space]
   Genes: SEED_fig_6666666_304735_peg_1387

25. Urea transport via facilitate diffusion
   Urea [extracellular space] <-> Urea [cytosol]

26. Uridine transport in via proton symport
   H+ [extracellular space] + Uridine [extracellular space] -> H+ [cytosol] + Uridine [cytosol]
   Genes: SEED_fig_6666666_304735_peg_957

Genes: SEED_fig_6666666_304735_peg_1214, SEED_fig_6666666_304735_peg_3252, SEED_fig_6666666_304735_peg_1138, SEED_fig_6666666_304735_peg_957, SEED_fig_6666666_304735_peg_440, SEED_fig_6666666_304735_peg_323, SEED_fig_6666666_304735_peg_153, SEED_fig_6666666_304735_peg_1803, SEED_fig_6666666_304735_peg_100, SEED_fig_6666666_304735_peg_2411, SEED_fig_6666666_304735_peg_1105, SEED_fig_6666666_304735_peg_2279, SEED_fig_6666666_304735_peg_25, SEED_fig_6666666_304735_peg_3373, SEED_fig_6666666_304735_peg_59, SEED_fig_6666666_304735_peg_2247, SEED_fig_6666666_304735_peg_578, SEED_fig_6666666_304735_peg_1387